A KEGG organism pathway
Organism: Streptococcus gordonii (Prokaryotes > Bacteria > Bacilli > Streptococcus)
The steps and any description are KEGG's general ones. This genome's genes are matched to them by orthology.

Reaction sequence 1
(1) D-Fructose 6-phosphate => D-Glucosamine 6-phosphate. L-Glutamine + D-Fructose 6-phosphate <=> L-Glutamate + D-Glucosamine 6-phosphate (R00768, EC 2.6.1.16). Catalysed by glutamine---fructose-6-phosphate transaminase (isomerizing): glmS (SGO_1757).
(2) D-Glucosamine 6-phosphate => alpha-D-Glucosamine 1-phosphate. alpha-D-Glucosamine 1-phosphate <=> D-Glucosamine 6-phosphate (R02060, EC 5.4.2.10). Catalysed by phosphoglucosamine mutase: glmM (SGO_0889).
(3) alpha-D-Glucosamine 1-phosphate => N-Acetyl-alpha-D-glucosamine 1-phosphate. Acetyl-CoA + alpha-D-Glucosamine 1-phosphate <=> CoA + N-Acetyl-alpha-D-glucosamine 1-phosphate (R05332, EC 2.3.1.157). Catalysed by bifunctional UDP-N-acetylglucosamine pyrophosphorylase / glucosamine-1-phosphate N-acetyltransferase: glmU (SGO_1469).
(4) N-Acetyl-alpha-D-glucosamine 1-phosphate => UDP-N-acetyl-alpha-D-glucosamine. UTP + N-Acetyl-alpha-D-glucosamine 1-phosphate <=> Diphosphate + UDP-N-acetyl-alpha-D-glucosamine (R00416, EC 2.7.7.23). Catalysed by bifunctional UDP-N-acetylglucosamine pyrophosphorylase / glucosamine-1-phosphate N-acetyltransferase: glmU.
(5) UDP-N-acetyl-alpha-D-glucosamine => UDP-N-acetyl-3-(1-carboxyvinyl)-D-glucosamine. Phosphoenolpyruvate + UDP-N-acetyl-alpha-D-glucosamine <=> UDP-N-acetyl-3-(1-carboxyvinyl)-D-glucosamine + Orthophosphate (R00660, EC 2.5.1.7). Catalysed by UDP-N-acetylglucosamine 1-carboxyvinyltransferase: murA-1 (SGO_0763), murA-2 (SGO_1400).
(6) UDP-N-acetyl-3-(1-carboxyvinyl)-D-glucosamine => UDP-N-acetylmuramate. UDP-N-acetylmuramate + NAD+ <=> UDP-N-acetyl-3-(1-carboxyvinyl)-D-glucosamine + NADH + H+ (R03191, EC 1.3.1.98). Catalysed by UDP-N-acetylmuramate dehydrogenase: murB (SGO_0804). Alternatively: UDP-N-acetylmuramate + NADP+ <=> UDP-N-acetyl-3-(1-carboxyvinyl)-D-glucosamine + NADPH + H+ (R03192, EC 1.3.1.98). Catalysed by UDP-N-acetylmuramate dehydrogenase: murB.

Reaction sequence 2
(1) D-Glucose 1-phosphate => dTDP-glucose. dTTP + D-Glucose 1-phosphate <=> Diphosphate + dTDP-glucose (R02328, EC 2.7.7.24). Catalysed by glucose-1-phosphate thymidylyltransferase: rfbA-1 (SGO_1009).
(2) dTDP-glucose => dTDP-4-oxo-6-deoxy-D-glucose. dTDP-glucose <=> dTDP-4-oxo-6-deoxy-D-glucose + H2O (R06513, EC 4.2.1.46). Catalysed by dTDP-glucose 4,6-dehydratase: rfbB-1 (SGO_1011).
(3) dTDP-4-oxo-6-deoxy-D-glucose <=> dTDP-4-dehydro-beta-L-rhamnose (R06514, EC 5.1.3.13). Catalysed by dTDP-4-dehydrorhamnose 3,5-epimerase: rmlC (SGO_1010).
(4) dTDP-4-dehydro-beta-L-rhamnose => dTDP-L-rhamnose. dTDP-L-rhamnose + NADP+ <=> dTDP-4-dehydro-beta-L-rhamnose + NADPH + H+ (R02777, EC 1.1.1.133). Catalysed by dTDP-4-dehydrorhamnose reductase: rfbD (SGO_1020).

Reaction sequence 3
(1) alpha-D-Glucose => alpha-D-Glucose 6-phosphate. ATP + alpha-D-Glucose <=> ADP + alpha-D-Glucose 6-phosphate (R01786, EC 2.7.1.2). Catalysed by glucokinase: glcK (SGO_1144).
(2) alpha-D-Glucose 6-phosphate => D-Glucose 1-phosphate. D-Glucose 1-phosphate <=> alpha-D-Glucose 6-phosphate (R00959, EC 5.4.2.2). Catalysed by phosphoglucomutase: manB (SGO_1215).
(3) D-Glucose 1-phosphate => UDP-glucose. UTP + D-Glucose 1-phosphate <=> Diphosphate + UDP-glucose (R00289, EC 2.7.7.9). Catalysed by UTP--glucose-1-phosphate uridylyltransferase: galU (SGO_0163).

Reaction sequence 4
(1) alpha-D-Galactose => alpha-D-Galactose 1-phosphate. ATP + alpha-D-Galactose <=> ADP + alpha-D-Galactose 1-phosphate (R01092, EC 2.7.1.6). Catalysed by galactokinase: galK (SGO_0932).
(2) alpha-D-Galactose 1-phosphate => UDP-alpha-D-galactose. UDP-glucose + alpha-D-Galactose 1-phosphate <=> D-Glucose 1-phosphate + UDP-alpha-D-galactose (R00955, EC 2.7.7.12). Catalysed by UDPglucose--hexose-1-phosphate uridylyltransferase: galT (SGO_0933).

Further reactions
  UDP-N-acetyl-alpha-D-glucosamine => UDP-2-acetamido-4-dehydro-2,6-dideoxyglucose. UDP-N-acetyl-alpha-D-glucosamine <=> UDP-2-acetamido-4-dehydro-2,6-dideoxyglucose + H2O (R10266, EC 4.2.1.135). Catalysed by UDP-N-acetylglucosamine 4,6-dehydratase: SGO_2024.
  D-Fructose 6-phosphate <=> D-Mannose 6-phosphate. D-Mannose 6-phosphate <=> D-Fructose 6-phosphate (R00772, EC 5.3.1.8). Catalysed by mannose-6-phosphate isomerase: manA (SGO_1749).
  UDP-glucose <=> UDP-alpha-D-galactose (R00291, EC 5.1.3.2). Catalysed by UDP-glucose 4-epimerase: galE-2 (SGO_0934), galE-1 (SGO_1012).
  D-Glucose 1-phosphate => ADP-glucose. ATP + D-Glucose 1-phosphate <=> Diphosphate + ADP-glucose (R00948, EC 2.7.7.27). Catalysed by glucose-1-phosphate adenylyltransferase: glgD (SGO_1552), glgC (SGO_1553).
  alpha-D-Glucose 6-phosphate <=> D-Fructose 6-phosphate (R13199, EC 5.3.1.9). Catalysed by glucose-6-phosphate isomerase: pgi (SGO_0154).
  D-Fructose => D-Fructose 6-phosphate. ATP + D-Fructose <=> ADP + D-Fructose 6-phosphate (R00760, EC 2.7.1.4). Catalysed by fructokinase: scrK (SGO_1755).

This pathway is Biosynthesis of nucleotide sugars - Streptococcus gordonii.
KEGG pathway sgo01250
Class: Pathway map

Modules complete in this genome
  UDP-Glc biosynthesis, Glc => UDP-Glc (M00549)
  UDP-Gal biosynthesis, Gal => UDP-Gal (M00554)
  dTDP-L-Rha biosynthesis, Glc-1P => dTDP-L-Rha (M00793)
  UDP-GlcNAc biosynthesis, prokaryotes, Fru-6P => UDP-GlcNAc (M00909)
  UDP-MurNAc biosynthesis, Fru-6P => UDP-MurNAc (M00995)
